Pathway: Sulfur metabolism - Roseovarius sp. THAF27
KEGG pathway roh00920
Organism: Roseovarius sp. THAF27 (Prokaryotes > Bacteria > Alphaproteobacteria > Roseovarius)
Genes are placed on KEGG's reference pathway by orthology. The organism may not use every step.
Class: Metabolism > Energy metabolism

[Cysteine biosynthesis, serine => cysteine (module M00021, complete in this genome)]
1. L-Serine => O-Acetyl-L-serine. L-Serine + Acetyl-CoA <=> O-Acetyl-L-serine + CoA (R00586, EC 2.3.1.30). Catalysed by serine O-acetyltransferase: cysE (FIU89_08080).
2. O-Acetyl-L-serine + Hydrogen sulfide => L-Cysteine. O-Acetyl-L-serine + Hydrogen sulfide <=> L-Cysteine + Acetate (R00897, EC 2.5.1.47). Catalysed by cysteine synthase: FIU89_05490, cysK1 (FIU89_09250), cysK2 (FIU89_20155).

[Dimethylsulfoniopropionate (DMSP) degradation, demethylation pathway, DMSP => methanethiol (module M00990, partly present)]
1. S,S-Dimethyl-beta-propiothetin => 3-(Methylthio)propanoate. S,S-Dimethyl-beta-propiothetin + Tetrahydrofolate <=> 3-(Methylthio)propanoate + 5-Methyltetrahydrofolate (R10333, EC 2.1.1.269). Catalysed by dimethylsulfoniopropionate demethylase: dmdA1 (FIU89_12640).
2. 3-(Methylthio)propanoate => 3-(Methylthio)propanoyl-CoA. ATP + 3-(Methylthio)propanoate + CoA <=> AMP + Diphosphate + 3-(Methylthio)propanoyl-CoA (R10820, EC 6.2.1.44). Catalysed by 3-(methylthio)propionyl---CoA ligase: FIU89_17815.
3. 3-(Methylthio)propanoyl-CoA => 3-(Methylthio)acryloyl-CoA. 3-(Methylthio)propanoyl-CoA + Acceptor <=> 3-(Methylthio)acryloyl-CoA + Reduced acceptor (R11130, EC 1.3.99.41). Catalysed by 3-(methylsulfanyl)propanoyl-CoA dehydrogenase: mmgC3 (FIU89_04615), acrC3 (FIU89_19695).
4. 3-(Methylthio)acryloyl-CoA => Methanethiol + Acetaldehyde. Reaction R10936. No gene is listed for this step.

[Further reactions]
* Sulfate <=> Adenylyl sulfate. ATP + Sulfate <=> Diphosphate + Adenylyl sulfate (R00529, EC 2.7.7.4). Catalysed by sulfate adenylyltransferase: sat_cysC (FIU89_03150).
* 3'-Phosphoadenylyl sulfate => Sulfite. Thioredoxin + 3'-Phosphoadenylyl sulfate <=> Thioredoxin disulfide + Sulfite + Adenosine 3',5'-bisphosphate (R02021, EC 1.8.4.8). Catalysed by phosphoadenosine phosphosulfate reductase: cysH (FIU89_08300).
* Sulfite <=> Hydrogen sulfide. Hydrogen sulfide + 3 NADP+ + 3 H2O <=> Sulfite + 3 NADPH + 3 H+ (R00858, EC 1.8.1.2). Catalysed by sulfite reductase (NADPH) hemoprotein beta-component: sir (FIU89_08305).
* Thiosulfate => Sulfate. Thiosulfate + 5 H2O + 8 Ferricytochrome c <=> 2 Sulfate + 8 Ferrocytochrome c + 10 H+ (R10151). Catalysed by L-cysteine S-thiosulfotransferase: soxA1 (FIU89_03885); S-sulfosulfanyl-L-cysteine sulfohydrolase: yfkN1 (FIU89_03890); sulfur-oxidizing protein SoxY: FIU89_13710.
* Hydrogen sulfide => Sulfur. Hydrogen sulfide + 2 Ferricytochrome c <=> Sulfur + 2 Ferrocytochrome c + 2 H+ (R09499, EC 1.8.2.3). Catalysed by sulfide dehydrogenase [flavocytochrome c] flavoprotein chain: fccB (FIU89_03910).
* 3'-Phosphoadenylyl sulfate => Adenylyl sulfate. 3'-Phosphoadenylyl sulfate + H2O <=> Adenylyl sulfate + Orthophosphate (R00508, EC 3.1.3.7). Catalysed by 3'(2'), 5'-bisphosphate nucleotidase: cysQ (FIU89_20645).
* O-Succinyl-L-homoserine + Hydrogen sulfide => Succinate + L-Homocysteine. O-Succinyl-L-homoserine + Hydrogen sulfide <=> L-Homocysteine + Succinate (R01288, EC 2.5.1.48, 2.5.1.-). Catalysed by cystathionine gamma-synthase: metB (FIU89_03065); O-succinylhomoserine sulfhydrylase: metZ (FIU89_06815).
* Sulfite => Sulfate. Sulfite + Quinone + H2O <=> Sulfate + Hydroquinone (R11487, EC 1.8.5.6). Catalysed by sulfite dehydrogenase (quinone) subunit SoeA: ttrA (FIU89_00485); sulfite dehydrogenase (quinone) subunit SoeB: ttrB (FIU89_00495).
* Thiosulfate => Sulfite. Thiosulfate + Cyanide ion <=> Sulfite + Thiocyanate (R01931, EC 2.8.1.1). Catalysed by thiosulfate/3-mercaptopyruvate sulfurtransferase: sseA (FIU89_00375).
* L-Homoserine => O-Succinyl-L-homoserine. Succinyl-CoA + L-Homoserine <=> CoA + O-Succinyl-L-homoserine (R01777, EC 2.3.1.46). Catalysed by homoserine O-succinyltransferase/O-acetyltransferase: metA (FIU89_09965).

[Other genes on the map]
* tauB (FIU89_00710): taurine transport system ATP-binding protein [K10831; EC 7.6.2.7]
* tauA (FIU89_00705): taurine transport system substrate-binding protein [K15551]
* ssuC1 (FIU89_00715): taurine transport system permease protein [K15552]

[Modules complete in this genome]
* Cysteine biosynthesis, serine => cysteine (M00021)
* Sulfur oxidation, SOX system, thiosulfate => sulfate (M00595)
